Nucleotide Salvage Pathway in Limosilactobacillus reuteri
Subsystem of Lreu_0531 (Lactobacillus_reuteri_MM41A_GEM), a genome-scale metabolic model of Limosilactobacillus reuteri. It holds 81 reactions and 40 genes.
The model file names no subsystems; reactions are grouped by the subsystem or pathway that their identifiers have in BiGG, VMH, KEGG or MetaCyc, so a group may be only a fragment of its pathway.

1. Adenosine deaminase (ADA), EC 3.5.4.4
   Adenosine + H2O + H+ → Inosine + Ammonium  (cytosol)
   Genes: MBLCLPDI_00354

2. Purine-nucleoside phosphorylase (Inosine) (PUNP5), EC 2.4.2.1, 2.4.2.15
   Inosine + Phosphate ⇌ Hypoxanthine + Alpha-D-Ribose 1-phosphate  (cytosol)
   Genes: (MBLCLPDI_00120) or (MBLCLPDI_00120)

3. Hypoxanthine phosphoribosyltransferase (Hypoxanthine) (HXPRT), EC 2.4.2.8
   Hypoxanthine + 5-Phospho-alpha-D-ribose 1-diphosphate → IMP + Diphosphate  (cytosol)
   Genes: (MBLCLPDI_00285) or (MBLCLPDI_00285)

4. 5'-nucleotidase (IMP) (NTD11), EC 3.1.3.5, 3.1.3.99
   H2O + IMP → Inosine + Phosphate  (cytosol)

5. Inosine hydrolase (INSH), EC 3.2.2.1, 3.2.2.2, 3.2.2.8
   H2O + Inosine → Hypoxanthine + D-Ribose  (cytosol)
   Genes: (MBLCLPDI_01814 or MBLCLPDI_00108) or (MBLCLPDI_00108)

6. Purine-nucleoside phosphorylase (Deoxyinosine) (PUNP6), EC 2.4.2.1, 2.4.2.4
   Deoxyinosine + Phosphate ⇌ 2-Deoxy-D-ribose 1-phosphate + Hypoxanthine  (cytosol)
   Genes: (MBLCLPDI_00120) or (MBLCLPDI_00120)

7. Purine-nucleoside phosphorylase (Deoxyadenosine) (PUNP2), EC 2.4.2.1
   Deoxyadenosine + Phosphate ⇌ 2-Deoxy-D-ribose 1-phosphate + Adenine  (cytosol)
   Genes: (MBLCLPDI_00120) or (MBLCLPDI_00120)

8. Purine-nucleoside phosphorylase (Deoxyguanosine) (PUNP4), EC 2.4.2.1, 2.4.2.4
   Deoxyguanosine + Phosphate ⇌ 2-Deoxy-D-ribose 1-phosphate + Guanine  (cytosol)
   Genes: (MBLCLPDI_00120) or (MBLCLPDI_00120)

9. Thymidine phosphorylase (TMDPP), EC 2.4.2.2, 2.4.2.4
   Phosphate + Thymidine ⇌ 2-Deoxy-D-ribose 1-phosphate + Thymine  (cytosol)
   Genes: (MBLCLPDI_00119) or (MBLCLPDI_00119)

10. Deoxyuridine phosphorylase (DURIPP), EC 2.4.2.1, 2.4.2.2, 2.4.2.3
   Deoxyuridine + Phosphate ⇌ 2-Deoxy-D-ribose 1-phosphate + Uracil  (cytosol)
   Genes: MBLCLPDI_00119 or MBLCLPDI_00120

11. Uracil phosphoribosyltransferase (UPPRT), EC 2.4.2.9
   5-Phospho-alpha-D-ribose 1-diphosphate + Uracil → Diphosphate + UMP  (cytosol)
   Genes: (MBLCLPDI_00505) or ((MBLCLPDI_00076 or MBLCLPDI_00505))

12. UMP kinase (UMPK), EC 2.7.4.14, 2.7.4.22, 2.7.4.4
   ATP + UMP → ADP + UDP  (cytosol)
   Genes: (MBLCLPDI_00771) or ((MBLCLPDI_00771 or MBLCLPDI_00850))

13. Dihydrouracil dehydrogenase (NAD) (DURADx), EC 1.3.1.1
   5,6-dihydrouracil + NAD+ ⇌ H+ + NADH + Uracil  (cytosol)
   Genes: MBLCLPDI_01446 or MBLCLPDI_01447 or (MBLCLPDI_01446 and MBLCLPDI_01447)

14. Pyrimidine-nucleoside phosphorylase (uracil) (PYNP2r), EC 2.4.2.2, 2.4.2.3
   Phosphate + Uridine ⇌ Alpha-D-Ribose 1-phosphate + Uracil  (cytosol)
   Genes: MBLCLPDI_00119

15. Purine-nucleoside phosphorylase (Adenosine) (PUNP1), EC 2.4.2.1
   Adenosine + Phosphate ⇌ Adenine + Alpha-D-Ribose 1-phosphate  (cytosol)
   Genes: (MBLCLPDI_00120) or (MBLCLPDI_00120)

16. Purine-nucleoside phosphorylase (Guanosine) (PUNP3), EC 2.4.2.1, 2.4.2.15
   Guanosine + Phosphate ⇌ Guanine + Alpha-D-Ribose 1-phosphate  (cytosol)
   Genes: (MBLCLPDI_00120) or (MBLCLPDI_00120)

17. Guanine phosphoribosyltransferase (GUAPRT), EC 2.4.2.22, 2.4.2.7, 2.4.2.8
   Guanine + 5-Phospho-alpha-D-ribose 1-diphosphate → GMP + Diphosphate  (cytosol)
   Genes: (MBLCLPDI_00285) or (MBLCLPDI_00285)

18. Guanylate kinase (GMP:ATP) (GK1), EC 2.7.4.8
   ATP + GMP ⇌ ADP + GDP  (cytosol)
   Genes: (MBLCLPDI_01308 or MBLCLPDI_01794) or ((MBLCLPDI_01308 or MBLCLPDI_01794))

19. Purine-nucleoside phosphorylase (Xanthosine) (PUNP7), EC 2.4.2.-, 2.4.2.1
   Phosphate + Xanthosine ⇌ Alpha-D-Ribose 1-phosphate + Xanthine  (cytosol)
   Genes: (MBLCLPDI_00120) or (MBLCLPDI_00120)

20. Xanthine phosphoribosyltransferase (XPPT), EC 2.4.2.22, 2.4.2.8
   5-Phospho-alpha-D-ribose 1-diphosphate + Xanthine → Diphosphate + Xanthosine 5'-phosphate  (cytosol)
   Genes: (MBLCLPDI_01599) or ((MBLCLPDI_00237 or MBLCLPDI_01599))

21. 5'-nucleotidase (XMP) (NTD10), EC 3.1.3.5
   H2O + Xanthosine 5'-phosphate → Phosphate + Xanthosine  (cytosol)

22. Xanthosine hydrolase (XTSNH), EC 3.2.2.1
   H2O + Xanthosine → D-Ribose + Xanthine  (cytosol)
   Genes: (MBLCLPDI_01814 or MBLCLPDI_00108) or (MBLCLPDI_00108)

23. Adenylate kinase (ADK1), EC 2.7.4.3
   AMP + ATP ⇌ 2 ADP  (cytosol)
   Genes: (MBLCLPDI_01614) or (MBLCLPDI_01614)

24. ADPribose diphosphatase (ADPRDP), EC 3.6.1.13
   ADPribose + H2O → AMP + 2 H+ + Alpha-D-Ribose 5-phosphate  (cytosol)
   Genes: MBLCLPDI_00682

25. Cytosine deaminase (CSND), EC 3.5.4.1
   Cytosine + H2O + H+ → Ammonium + Uracil  (cytosol)
   Genes: (MBLCLPDI_00354) or ((MBLCLPDI_00276 or MBLCLPDI_00354))

26. ATP:cytidine 5'-phosphotransferase (CYTDK1), EC 2.7.1.213, 2.7.1.48
   ATP + Cytidine → ADP + CMP + H+  (cytosol)
   Genes: (MBLCLPDI_01350) or (MBLCLPDI_01350)

27. Cytidine kinase (GTP) (CYTDK2), EC 2.7.1.213, 2.7.1.48
   Cytidine + GTP → CMP + GDP + H+  (cytosol)
   Genes: (MBLCLPDI_01350) or (MBLCLPDI_01350)

28. Cytidylate kinase (CMP) (CYTK1), EC 2.7.4.14, 2.7.4.25
   ATP + CMP ⇌ ADP + CDP  (cytosol)
   Genes: (MBLCLPDI_00850) or (MBLCLPDI_00850)

29. Nucleoside-diphosphate kinase (ATP:CDP) (NDPK3), EC 2.7.4.6
   ATP + CDP ⇌ ADP + CTP  (cytosol)
   Genes: ((MBLCLPDI_00839) or (MBLCLPDI_00219)) or (MBLCLPDI_00219)

30. Ribonucleoside triphosphate reductase  CTP (RNTR3), EC 1.17.4.2
   CTP + Reduced thioredoxin → DCTP + H2O + Oxidized thioredoxin  (cytosol)
   Genes: (MBLCLPDI_01918 or MBLCLPDI_01454) or ((MBLCLPDI_01387 or MBLCLPDI_01454))

31. nucleoside diphosphate kinase ATPdCDP (NDPK7), EC 2.7.4.6
   ATP + DCDP ⇌ ADP + DCTP  (cytosol)
   Genes: (MBLCLPDI_00219) or (MBLCLPDI_00219)

32. Nucleoside-triphosphatase (CTP) (NTP5), EC 3.6.1.15, 3.6.1.5
   CTP + H2O → CDP + H+ + Phosphate  (cytosol)
   Genes: MBLCLPDI_01300

33. Ribonucleoside-diphosphate reductase (CDP) (RNDR3), EC 1.17.4.1
   CDP + Reduced thioredoxin → DCDP + H2O + Oxidized thioredoxin  (cytosol)
   Genes: (MBLCLPDI_00352 and MBLCLPDI_00351) or ((MBLCLPDI_00352 or MBLCLPDI_00589 or MBLCLPDI_01387 or MBLCLPDI_01983 or (MBLCLPDI_00351 and MBLCLPDI_00352)))

34. Cytidylate kinase (dCMP) (CYTK2), EC 2.7.4.13, 2.7.4.14, 2.7.4.25
   ATP + DCMP ⇌ ADP + DCDP  (cytosol)
   Genes: (MBLCLPDI_00850) or (MBLCLPDI_00850)

35. Ribonucleoside-diphosphate reductase (CDP) (glutaredoxin) (RNDR3b)
   CDP + Glutaredoxin (reduced) → DCDP + Glutaredoxin (oxidized) + H2O  (cytosol)
   Genes: MBLCLPDI_00351 or (MBLCLPDI_00351 and MBLCLPDI_00352)

36. Ribonucleoside-triphosphate reductase (CTP) (flavodoxin) (RNTR3c)
   CTP + Flavodoxin (reduced) - obsolete → DCTP + Flavodoxin (oxidized) - obsolete + H2O  (cytosol)
   Genes: MBLCLPDI_01453 or MBLCLPDI_01454 or (MBLCLPDI_01453 and MBLCLPDI_01454)

37. Ribonucleoside-triphosphate reductase (CTP) (flavodoxin) (RNTR3c2)
   CTP + 2 Flavodoxin reduced + 2 H+ → DCTP + 2 Flavodoxin semi oxidized + H2O  (cytosol)
   Genes: MBLCLPDI_01453 or MBLCLPDI_01454 or (MBLCLPDI_01453 and MBLCLPDI_01454)

38. Deoxyadenylate kinase (DADK), EC 2.7.4.11, 2.7.4.13, 2.7.4.3
   ATP + DAMP ⇌ ADP + DADP  (cytosol)
   Genes: (MBLCLPDI_01614) or ((MBLCLPDI_00855 or MBLCLPDI_01614))

39. nucleoside diphosphate kinase ATPdADP (NDPK8), EC 2.7.4.6
   ATP + DADP ⇌ ADP + DATP  (cytosol)
   Genes: (MBLCLPDI_00219) or (MBLCLPDI_00219)

40. DATP amine hydrolysis (spontaneous) (DATPHs)
   DATP + H2O + H+ → DITP + Ammonium  (cytosol)
   Genes: none (spontaneous)

41. Nucleoside triphosphate pyrophosphorylase (ditp) (NTPP10), EC 3.6.1.-, 3.6.1.66
   DITP + H2O → DIMP + H+ + Diphosphate  (cytosol)
   Genes: MBLCLPDI_00592

42. 5'-nucleotidase (dIMP) (NTD12)
   DIMP + H2O → Deoxyinosine + Phosphate  (cytosol)

43. Deoxyuridine kinase (ATP:Deoxyuridine) (DURIK1), EC 2.7.1.145, 2.7.1.21
   ATP + Deoxyuridine → ADP + DUMP + H+  (cytosol)
   Genes: (MBLCLPDI_00500) or (MBLCLPDI_00500)

44. Uridylate kinase (dUMP) (URIDK2r), EC 2.7.4.13, 2.7.4.4, 2.7.4.9
   ATP + DUMP → ADP + DUDP  (cytosol)
   Genes: (MBLCLPDI_00771) or ((MBLCLPDI_00359 or MBLCLPDI_00771 or MBLCLPDI_00850))

45. nucleoside diphosphate kinase ATPdUDP (NDPK6), EC 2.7.4.6
   ATP + DUDP ⇌ ADP + DUTP  (cytosol)
   Genes: (MBLCLPDI_00219) or (MBLCLPDI_00219)

46. DUTP diphosphatase (DUTPDP), EC 3.6.1.-, 3.6.1.23, 3.6.1.9
   DUTP + H2O → DUMP + H+ + Diphosphate  (cytosol)
   Genes: (MBLCLPDI_00327) or (MBLCLPDI_00327)

47. thymidylate synthase (TMDS), EC 2.1.1.45
   DUMP + 5,10-Methylenetetrahydrofolate → 7,8-Dihydrofolate + DTMP  (cytosol)
   Genes: (MBLCLPDI_00857) or (MBLCLPDI_00857)

48. DTMP kinase (DTMPK), EC 2.7.4.12, 2.7.4.13, 2.7.4.9
   ATP + DTMP ⇌ ADP + DTDP  (cytosol)
   Genes: (MBLCLPDI_00359) or (MBLCLPDI_00359)

49. nucleoside diphosphate kinase ATPdTDP (NDPK4), EC 2.7.4.6
   ATP [cytosol] + DTDP [cytosol] ⇌ ADP [cytosol] + dTTP [default]
   Genes: (MBLCLPDI_00219) or (MBLCLPDI_00219)

50. Nucleoside-diphosphate kinase (ATP:GDP) (NDPK1), EC 2.7.4.6
   ATP + GDP ⇌ ADP + GTP  (cytosol)
   Genes: ((MBLCLPDI_00839) or (MBLCLPDI_00219)) or (MBLCLPDI_00219)

51. Nicotinate-nucleotide adenylyltransferase (NNATr), EC 2.7.7.1, 2.7.7.18
   ATP + H+ + Nicotinate D-ribonucleotide → Deamino-NAD+ + Diphosphate  (cytosol)
   Genes: (MBLCLPDI_01370) or (MBLCLPDI_01370)

52. Ribonucleoside-diphosphate reductase (ADP) (RNDR1), EC 1.17.4.1
   ADP + Reduced thioredoxin → DADP + H2O + Oxidized thioredoxin  (cytosol)
   Genes: (MBLCLPDI_00352 and MBLCLPDI_00351) or ((MBLCLPDI_00351 or MBLCLPDI_00352 or MBLCLPDI_00589 or MBLCLPDI_01387 or MBLCLPDI_01983))

53. Ribonucleoside-diphosphate reductase (GDP) (RNDR2), EC 1.17.4.1
   GDP + Reduced thioredoxin → DGDP + H2O + Oxidized thioredoxin  (cytosol)
   Genes: (MBLCLPDI_00352 and MBLCLPDI_00351) or ((MBLCLPDI_00352 or MBLCLPDI_00589 or MBLCLPDI_01387 or MBLCLPDI_01983 or (MBLCLPDI_00351 and MBLCLPDI_00352)))

54. nucleoside diphosphate kinase ATPdGDP (NDPK5), EC 2.7.4.6
   ATP + DGDP ⇌ ADP + DGTP  (cytosol)
   Genes: (MBLCLPDI_00219) or (MBLCLPDI_00219)

55. Deoxyguanylate kinase (dGMP:ATP) (DGK1), EC 2.7.4.12, 2.7.4.13, 2.7.4.8
   ATP + DGMP ⇌ ADP + DGDP  (cytosol)
   Genes: MBLCLPDI_01308 or MBLCLPDI_01794

56. Ribonucleoside-diphosphate reductase (UDP) (RNDR4), EC 1.17.4.1
   Reduced thioredoxin + UDP → DUDP + H2O + Oxidized thioredoxin  (cytosol)
   Genes: (MBLCLPDI_00352 and MBLCLPDI_00351) or ((MBLCLPDI_00351 or MBLCLPDI_00352 or MBLCLPDI_00589 or MBLCLPDI_01387 or MBLCLPDI_01983))

57. Ribonucleoside triphosphate reductase  ATP (RNTR1), EC 1.17.4.2
   ATP + Reduced thioredoxin → DATP + H2O + Oxidized thioredoxin  (cytosol)
   Genes: (MBLCLPDI_01918 or MBLCLPDI_01454) or ((MBLCLPDI_01387 or MBLCLPDI_01454))

58. Ribonucleoside triphosphate reductase  GTP (RNTR2), EC 1.17.4.2
   GTP + Reduced thioredoxin → DGTP + H2O + Oxidized thioredoxin  (cytosol)
   Genes: (MBLCLPDI_01918 or MBLCLPDI_01454) or ((MBLCLPDI_01387 or MBLCLPDI_01454))

59. Thymidine kinase (ATP:thymidine) (TMDK1), EC 2.7.1.145, 2.7.1.21
   ATP + Thymidine → ADP + DTMP + H+  (cytosol)
   Genes: (MBLCLPDI_00500) or (MBLCLPDI_00500)

60. Uridine kinase  ATPUridine (URIK1), EC 2.7.1.213, 2.7.1.48
   ATP + Uridine → ADP + H+ + UMP  (cytosol)
   Genes: (MBLCLPDI_01350) or (MBLCLPDI_01350)

61. Uridine kinase (GTP:Uridine) (URIK2), EC 2.7.1.48
   GTP + Uridine → GDP + H+ + UMP  (cytosol)
   Genes: (MBLCLPDI_01350) or (MBLCLPDI_01350)

62. nucleoside diphosphate kinase ATPUDP (NDPK2), EC 2.7.4.6
   ATP + UDP ⇌ ADP + UTP  (cytosol)
   Genes: (MBLCLPDI_00219) or (MBLCLPDI_00219)

63. Ribonucleoside triphosphate reductase  UTP (RNTR4), EC 1.17.4.2
   Reduced thioredoxin + UTP → DUTP + H2O + Oxidized thioredoxin  (cytosol)
   Genes: (MBLCLPDI_01918 or MBLCLPDI_01454) or ((MBLCLPDI_01387 or MBLCLPDI_01454))

64. Ribonucleoside-triphosphate reductase (UTP) (flavodoxin) (RNTR4c)
   Flavodoxin (reduced) - obsolete + UTP → DUTP + Flavodoxin (oxidized) - obsolete + H2O  (cytosol)
   Genes: MBLCLPDI_01453 or MBLCLPDI_01454 or (MBLCLPDI_01453 and MBLCLPDI_01454)

65. Ribonucleoside-triphosphate reductase (UTP) (flavodoxin) (RNTR4c2)
   2 Flavodoxin reduced + 2 H+ + UTP → DUTP + 2 Flavodoxin semi oxidized + H2O  (cytosol)
   Genes: MBLCLPDI_01453 or MBLCLPDI_01454 or (MBLCLPDI_01453 and MBLCLPDI_01454)

66. Adenosine kinase (ADNK1), EC 2.7.1.20, 2.7.1.74
   Adenosine + ATP → ADP + AMP + H+  (cytosol)
   Genes: MBLCLPDI_01425

67. ATP amine hydrolysis (spontaneous) (ATPHs), EC 3.5.4.17, 3.5.4.18
   ATP + H2O + H+ → ITP + Ammonium  (cytosol)
   Genes: none (spontaneous)

68. Nucleoside-triphosphatase (ITP) (NTP10), EC 3.6.1, 3.6.1.5
   H2O + ITP → H+ + IDP + Phosphate  (cytosol)
   Genes: MBLCLPDI_01300

69. Nucleoside triphosphate pyrophosphorylase (itp) (NTPP9), EC 3.6.1.-, 3.6.1.8, 3.6.1.9
   H2O + ITP → H+ + IMP + Diphosphate  (cytosol)
   Genes: MBLCLPDI_00592

70. Guanosine kinase (GSNK), EC 2.7.1.73
   ATP + Guanosine → ADP + GMP + H+  (cytosol)

71. GTP amine hydrolysis (spontaneous) (GTPHs)
   GTP + H2O + H+ → Ammonium + XTP  (cytosol)
   Genes: none (spontaneous)

72. Nucleoside triphosphate pyrophosphorylase (xtp) (NTPP11), EC 3.6.1.-, 3.6.1.66
   H2O + XTP → H+ + Diphosphate + Xanthosine 5'-phosphate  (cytosol)
   Genes: MBLCLPDI_00592

73. 5'-nucleotidase (UMP) (NTD2pp), EC 3.1.3.5
   H2O + UMP → Phosphate + Uridine  (periplasm)
   Genes: MBLCLPDI_01158

74. Nucleoside-triphosphatase (GTP) (NTP3), EC 3.6.1.15, 3.6.1.5, 3.6.5.1
   GTP + H2O → GDP + H+ + Phosphate  (cytosol)
   Genes: MBLCLPDI_01300

75. Ribonucleoside-diphosphate reductase (ADP) (glutaredoxin) (RNDR1b)
   ADP + Glutaredoxin (reduced) → DADP + Glutaredoxin (oxidized) + H2O  (cytosol)
   Genes: MBLCLPDI_00351 or (MBLCLPDI_00351 and MBLCLPDI_00352)

76. Ribonucleoside-diphosphate reductase (GDP) (glutaredoxin) (RNDR2b)
   GDP + Glutaredoxin (reduced) → DGDP + Glutaredoxin (oxidized) + H2O  (cytosol)
   Genes: MBLCLPDI_00351 or (MBLCLPDI_00351 and MBLCLPDI_00352)

77. Ribonucleoside-diphosphate reductase (UDP) (glutaredoxin) (RNDR4b)
   Glutaredoxin (reduced) + UDP → DUDP + Glutaredoxin (oxidized) + H2O  (cytosol)
   Genes: MBLCLPDI_00351 or (MBLCLPDI_00351 and MBLCLPDI_00352)

78. Ribonucleoside-triphosphate reductase (ATP) (flavodoxin) (RNTR1c)
   ATP + Flavodoxin (reduced) - obsolete → DATP + Flavodoxin (oxidized) - obsolete + H2O  (cytosol)
   Genes: MBLCLPDI_01453 or MBLCLPDI_01454 or (MBLCLPDI_01453 and MBLCLPDI_01454)

79. Ribonucleoside-triphosphate reductase (ATP) (flavodoxin) (RNTR1c2)
   ATP + 2 Flavodoxin reduced + 2 H+ → DATP + 2 Flavodoxin semi oxidized + H2O  (cytosol)
   Genes: MBLCLPDI_01453 or MBLCLPDI_01454 or (MBLCLPDI_01453 and MBLCLPDI_01454)

80. Ribonucleoside-triphosphate reductase (GTP) (flavodoxin) (RNTR2c)
   Flavodoxin (reduced) - obsolete + GTP → DGTP + Flavodoxin (oxidized) - obsolete + H2O  (cytosol)
   Genes: MBLCLPDI_01453 or MBLCLPDI_01454 or (MBLCLPDI_01453 and MBLCLPDI_01454)

81. Ribonucleoside-triphosphate reductase (GTP) (flavodoxin) (RNTR2c2)
   2 Flavodoxin reduced + GTP + 2 H+ → DGTP + 2 Flavodoxin semi oxidized + H2O  (cytosol)
   Genes: MBLCLPDI_01453 or MBLCLPDI_01454 or (MBLCLPDI_01453 and MBLCLPDI_01454)